Pathway: Metabolic pathways - Zingiber officinale (ginger) (part 1 of 16)
KEGG pathway zof01100
Organism: Zingiber officinale (ginger) (Eukaryotes > Plants > Monocots > Ginger family)
Derived from the reference map by orthology, which does not show that the pathway is active here.
Class: Pathway map

[Fatty acid biosynthesis, elongation (module M00083, complete in this genome)]
1) Acetyl-[acyl-carrier protein] + Malonyl-[acyl-carrier protein] <=> Acetoacetyl-[acp]. Acetyl-[acyl-carrier protein] + Malonyl-[acyl-carrier protein] <=> Acetoacetyl-[acp] + CO2 + Acyl-carrier protein (R04355, EC 2.3.1.179). Catalysed by 3-oxoacyl-[acyl-carrier-protein] synthase II: 121988417, 121997302, 122010307, 122016630, 122018560, 122020023, 122020555, 122023646, 122024655, 122025729, 122032228, 122034667.
2) Acetoacetyl-[acp] <=> (3R)-3-Hydroxybutanoyl-[acyl-carrier protein]. (3R)-3-Hydroxybutanoyl-[acyl-carrier protein] + NADP+ <=> Acetoacetyl-[acp] + NADPH + H+ (R04533, EC 1.1.1.100). Catalysed by 3-oxoacyl-[acyl-carrier protein] reductase: 121989589, 121989590, 121989592, 121990685, 121990686, 121992357, 121994540, 121994541, 121995448, 121998532, 122036421, 122041929, 122046451.
3) (3R)-3-Hydroxybutanoyl-[acyl-carrier protein] <=> But-2-enoyl-[acyl-carrier protein]. (3R)-3-Hydroxybutanoyl-[acyl-carrier protein] <=> But-2-enoyl-[acyl-carrier protein] + H2O (R04428, EC 4.2.1.59). Catalysed by 3-hydroxyacyl-[acyl-carrier-protein] dehydratase: 121971997, 121977020, 122055655.
4) But-2-enoyl-[acyl-carrier protein] <=> Butyryl-[acp]. Butyryl-[acp] + NAD+ <=> But-2-enoyl-[acyl-carrier protein] + NADH + H+ (R04429, EC 1.3.1.9). Catalysed by enoyl-[acyl-carrier protein] reductase I: 121972532, 121990850, 121992087, 121996022, 122022886, 122029147, 122035901, 122037120, 122043180, 122047709, 122054721. Alternatively: Butyryl-[acp] + NADP+ <=> But-2-enoyl-[acyl-carrier protein] + NADPH + H+ (R04430, EC 1.3.1.10, 1.3.1.-). Catalysed by enoyl-[acyl-carrier protein] reductase I: 121972532, 121990850, 121992087, 121996022, 122022886, 122029147, 122035901, 122037120, 122043180, 122047709, 122054721; mitochondrial enoyl-[acyl-carrier protein] reductase / trans-2-enoyl-CoA reductase: 121976478, 122015615, 122035482.
5) Butyryl-[acp] + Malonyl-[acyl-carrier protein] <=> 3-Oxohexanoyl-[acp]. Butyryl-[acp] + Malonyl-[acyl-carrier protein] <=> 3-Oxohexanoyl-[acp] + CO2 + Acyl-carrier protein (R04952, EC 2.3.1.179). Catalysed by 3-oxoacyl-[acyl-carrier-protein] synthase II: 121988417, 121997302, 122010307, 122016630, 122018560, 122020023, 122020555, 122023646, 122024655, 122025729, 122032228, 122034667.
6) 3-Oxohexanoyl-[acp] <=> (3R)-3-Hydroxyhexanoyl-[acyl-carrier protein]. (3R)-3-Hydroxyhexanoyl-[acyl-carrier protein] + NADP+ <=> 3-Oxohexanoyl-[acp] + NADPH + H+ (R04953, EC 1.1.1.100). Catalysed by 3-oxoacyl-[acyl-carrier protein] reductase: 121989589, 121989590, 121989592, 121990685, 121990686, 121992357, 121994540, 121994541, 121995448, 121998532, 122036421, 122041929, 122046451.
7) (3R)-3-Hydroxyhexanoyl-[acyl-carrier protein] <=> trans-Hex-2-enoyl-[acp]. (3R)-3-Hydroxyhexanoyl-[acyl-carrier protein] <=> trans-Hex-2-enoyl-[acp] + H2O (R04954, EC 4.2.1.59). Catalysed by 3-hydroxyacyl-[acyl-carrier-protein] dehydratase: 121971997, 121977020, 122055655.
8) trans-Hex-2-enoyl-[acp] <=> Hexanoyl-[acp]. Hexanoyl-[acp] + NAD+ <=> trans-Hex-2-enoyl-[acp] + NADH + H+ (R04955, EC 1.3.1.9). Catalysed by enoyl-[acyl-carrier protein] reductase I: 121972532, 121990850, 121992087, 121996022, 122022886, 122029147, 122035901, 122037120, 122043180, 122047709, 122054721. Alternatively: Hexanoyl-[acp] + NADP+ <=> trans-Hex-2-enoyl-[acp] + NADPH + H+ (R04956, EC 1.3.1.10, 1.3.1.-). Catalysed by enoyl-[acyl-carrier protein] reductase I: 121972532, 121990850, 121992087, 121996022, 122022886, 122029147, 122035901, 122037120, 122043180, 122047709, 122054721; mitochondrial enoyl-[acyl-carrier protein] reductase / trans-2-enoyl-CoA reductase: 121976478, 122015615, 122035482.
9) Hexanoyl-[acp] + Malonyl-[acyl-carrier protein] <=> 3-Oxooctanoyl-[acp]. Hexanoyl-[acp] + Malonyl-[acyl-carrier protein] <=> 3-Oxooctanoyl-[acp] + CO2 + Acyl-carrier protein (R04957, EC 2.3.1.179). Catalysed by 3-oxoacyl-[acyl-carrier-protein] synthase II: 121988417, 121997302, 122010307, 122016630, 122018560, 122020023, 122020555, 122023646, 122024655, 122025729, 122032228, 122034667.
10) 3-Oxooctanoyl-[acp] <=> (3R)-3-Hydroxyoctanoyl-[acyl-carrier protein]. (3R)-3-Hydroxyoctanoyl-[acyl-carrier protein] + NADP+ <=> 3-Oxooctanoyl-[acp] + NADPH + H+ (R04536, EC 1.1.1.100). Catalysed by 3-oxoacyl-[acyl-carrier protein] reductase: 121989589, 121989590, 121989592, 121990685, 121990686, 121992357, 121994540, 121994541, 121995448, 121998532, 122036421, 122041929, 122046451.
11) (3R)-3-Hydroxyoctanoyl-[acyl-carrier protein] <=> trans-Oct-2-enoyl-[acp]. (3R)-3-Hydroxyoctanoyl-[acyl-carrier protein] <=> trans-Oct-2-enoyl-[acp] + H2O (R04537, EC 4.2.1.59). Catalysed by 3-hydroxyacyl-[acyl-carrier-protein] dehydratase: 121971997, 121977020, 122055655.
12) trans-Oct-2-enoyl-[acp] <=> Octanoyl-[acp]. Octanoyl-[acp] + NAD+ <=> trans-Oct-2-enoyl-[acp] + NADH + H+ (R04958, EC 1.3.1.9). Catalysed by enoyl-[acyl-carrier protein] reductase I: 121972532, 121990850, 121992087, 121996022, 122022886, 122029147, 122035901, 122037120, 122043180, 122047709, 122054721. Alternatively: Octanoyl-[acp] + NADP+ <=> trans-Oct-2-enoyl-[acp] + NADPH + H+ (R04959, EC 1.3.1.10, 1.3.1.-). Catalysed by enoyl-[acyl-carrier protein] reductase I: 121972532, 121990850, 121992087, 121996022, 122022886, 122029147, 122035901, 122037120, 122043180, 122047709, 122054721; mitochondrial enoyl-[acyl-carrier protein] reductase / trans-2-enoyl-CoA reductase: 121976478, 122015615, 122035482.
13) Octanoyl-[acp] + Malonyl-[acyl-carrier protein] <=> 3-Oxodecanoyl-[acp]. Octanoyl-[acp] + Malonyl-[acyl-carrier protein] <=> 3-Oxodecanoyl-[acp] + CO2 + Acyl-carrier protein (R04960, EC 2.3.1.179). Catalysed by 3-oxoacyl-[acyl-carrier-protein] synthase II: 121988417, 121997302, 122010307, 122016630, 122018560, 122020023, 122020555, 122023646, 122024655, 122025729, 122032228, 122034667.
14) 3-Oxodecanoyl-[acp] <=> (3R)-3-Hydroxydecanoyl-[acyl-carrier protein]. (3R)-3-Hydroxydecanoyl-[acyl-carrier protein] + NADP+ <=> 3-Oxodecanoyl-[acp] + NADPH (R04534, EC 1.1.1.100). Catalysed by 3-oxoacyl-[acyl-carrier protein] reductase: 121989589, 121989590, 121989592, 121990685, 121990686, 121992357, 121994540, 121994541, 121995448, 121998532, 122036421, 122041929, 122046451.
15) (3R)-3-Hydroxydecanoyl-[acyl-carrier protein] <=> trans-Dec-2-enoyl-[acp]. (3R)-3-Hydroxydecanoyl-[acyl-carrier protein] <=> trans-Dec-2-enoyl-[acp] + H2O (R04535, EC 4.2.1.59). Catalysed by 3-hydroxyacyl-[acyl-carrier-protein] dehydratase: 121971997, 121977020, 122055655.
16) trans-Dec-2-enoyl-[acp] <=> Decanoyl-[acp]. Decanoyl-[acp] + NAD+ <=> trans-Dec-2-enoyl-[acp] + NADH + H+ (R04961, EC 1.3.1.9). Catalysed by enoyl-[acyl-carrier protein] reductase I: 121972532, 121990850, 121992087, 121996022, 122022886, 122029147, 122035901, 122037120, 122043180, 122047709, 122054721. Alternatively: Decanoyl-[acp] + NADP+ <=> trans-Dec-2-enoyl-[acp] + NADPH + H+ (R04962, EC 1.3.1.10, 1.3.1.-). Catalysed by enoyl-[acyl-carrier protein] reductase I: 121972532, 121990850, 121992087, 121996022, 122022886, 122029147, 122035901, 122037120, 122043180, 122047709, 122054721; mitochondrial enoyl-[acyl-carrier protein] reductase / trans-2-enoyl-CoA reductase: 121976478, 122015615, 122035482.
17) Decanoyl-[acp] + Malonyl-[acyl-carrier protein] <=> 3-Oxododecanoyl-[acp]. Decanoyl-[acp] + Malonyl-[acyl-carrier protein] <=> 3-Oxododecanoyl-[acp] + CO2 + Acyl-carrier protein (R04963, EC 2.3.1.179). Catalysed by 3-oxoacyl-[acyl-carrier-protein] synthase II: 121988417, 121997302, 122010307, 122016630, 122018560, 122020023, 122020555, 122023646, 122024655, 122025729, 122032228, 122034667.
18) 3-Oxododecanoyl-[acp] <=> (3R)-3-Hydroxydodecanoyl-[acyl-carrier protein]. (3R)-3-Hydroxydodecanoyl-[acyl-carrier protein] + NADP+ <=> 3-Oxododecanoyl-[acp] + NADPH + H+ (R04964, EC 1.1.1.100). Catalysed by 3-oxoacyl-[acyl-carrier protein] reductase: 121989589, 121989590, 121989592, 121990685, 121990686, 121992357, 121994540, 121994541, 121995448, 121998532, 122036421, 122041929, 122046451.
19) (3R)-3-Hydroxydodecanoyl-[acyl-carrier protein] <=> trans-Dodec-2-enoyl-[acp]. (3R)-3-Hydroxydodecanoyl-[acyl-carrier protein] <=> trans-Dodec-2-enoyl-[acp] + H2O (R04965, EC 4.2.1.59). Catalysed by 3-hydroxyacyl-[acyl-carrier-protein] dehydratase: 121971997, 121977020, 122055655.
20) trans-Dodec-2-enoyl-[acp] <=> Dodecanoyl-[acyl-carrier protein]. Dodecanoyl-[acyl-carrier protein] + NAD+ <=> trans-Dodec-2-enoyl-[acp] + NADH + H+ (R04724, EC 1.3.1.9). Catalysed by enoyl-[acyl-carrier protein] reductase I: 121972532, 121990850, 121992087, 121996022, 122022886, 122029147, 122035901, 122037120, 122043180, 122047709, 122054721. Alternatively: Dodecanoyl-[acyl-carrier protein] + NADP+ <=> trans-Dodec-2-enoyl-[acp] + NADPH + H+ (R04725, EC 1.3.1.10, 1.3.1.-). Catalysed by enoyl-[acyl-carrier protein] reductase I: 121972532, 121990850, 121992087, 121996022, 122022886, 122029147, 122035901, 122037120, 122043180, 122047709, 122054721; mitochondrial enoyl-[acyl-carrier protein] reductase / trans-2-enoyl-CoA reductase: 121976478, 122015615, 122035482.
21) Dodecanoyl-[acyl-carrier protein] + Malonyl-[acyl-carrier protein] <=> 3-Oxotetradecanoyl-[acp]. Dodecanoyl-[acyl-carrier protein] + Malonyl-[acyl-carrier protein] <=> 3-Oxotetradecanoyl-[acp] + CO2 + Acyl-carrier protein (R04726, EC 2.3.1.179). Catalysed by 3-oxoacyl-[acyl-carrier-protein] synthase II: 121988417, 121997302, 122010307, 122016630, 122018560, 122020023, 122020555, 122023646, 122024655, 122025729, 122032228, 122034667.
22) 3-Oxotetradecanoyl-[acp] <=> (3R)-3-Hydroxytetradecanoyl-[acyl-carrier protein]. (3R)-3-Hydroxytetradecanoyl-[acyl-carrier protein] + NADP+ <=> 3-Oxotetradecanoyl-[acp] + NADPH + H+ (R04566, EC 1.1.1.100). Catalysed by 3-oxoacyl-[acyl-carrier protein] reductase: 121989589, 121989590, 121989592, 121990685, 121990686, 121992357, 121994540, 121994541, 121995448, 121998532, 122036421, 122041929, 122046451.
23) (3R)-3-Hydroxytetradecanoyl-[acyl-carrier protein] <=> trans-Tetradec-2-enoyl-[acp]. (3R)-3-Hydroxytetradecanoyl-[acyl-carrier protein] <=> trans-Tetradec-2-enoyl-[acp] + H2O (R04568, EC 4.2.1.59). Catalysed by 3-hydroxyacyl-[acyl-carrier-protein] dehydratase: 121971997, 121977020, 122055655.
24) trans-Tetradec-2-enoyl-[acp] <=> Tetradecanoyl-[acp]. Tetradecanoyl-[acp] + NAD+ <=> trans-Tetradec-2-enoyl-[acp] + NADH + H+ (R04966, EC 1.3.1.9). Catalysed by enoyl-[acyl-carrier protein] reductase I: 121972532, 121990850, 121992087, 121996022, 122022886, 122029147, 122035901, 122037120, 122043180, 122047709, 122054721. Alternatively: Tetradecanoyl-[acp] + NADP+ <=> trans-Tetradec-2-enoyl-[acp] + NADPH + H+ (R04967, EC 1.3.1.10, 1.3.1.-). Catalysed by enoyl-[acyl-carrier protein] reductase I: 121972532, 121990850, 121992087, 121996022, 122022886, 122029147, 122035901, 122037120, 122043180, 122047709, 122054721; mitochondrial enoyl-[acyl-carrier protein] reductase / trans-2-enoyl-CoA reductase: 121976478, 122015615, 122035482.
25) Tetradecanoyl-[acp] + Malonyl-[acyl-carrier protein] <=> 3-Oxohexadecanoyl-[acp]. Tetradecanoyl-[acp] + Malonyl-[acyl-carrier protein] <=> 3-Oxohexadecanoyl-[acp] + CO2 + Acyl-carrier protein (R04968, EC 2.3.1.179). Catalysed by 3-oxoacyl-[acyl-carrier-protein] synthase II: 121988417, 121997302, 122010307, 122016630, 122018560, 122020023, 122020555, 122023646, 122024655, 122025729, 122032228, 122034667.
26) 3-Oxohexadecanoyl-[acp] <=> (3R)-3-Hydroxypalmitoyl-[acyl-carrier protein]. (3R)-3-Hydroxypalmitoyl-[acyl-carrier protein] + NADP+ <=> 3-Oxohexadecanoyl-[acp] + NADPH + H+ (R04543, EC 1.1.1.100). Catalysed by 3-oxoacyl-[acyl-carrier protein] reductase: 121989589, 121989590, 121989592, 121990685, 121990686, 121992357, 121994540, 121994541, 121995448, 121998532, 122036421, 122041929, 122046451.
27) (3R)-3-Hydroxypalmitoyl-[acyl-carrier protein] <=> trans-Hexadec-2-enoyl-[acp]. (3R)-3-Hydroxypalmitoyl-[acyl-carrier protein] <=> trans-Hexadec-2-enoyl-[acp] + H2O (R04544, EC 4.2.1.59). Catalysed by 3-hydroxyacyl-[acyl-carrier-protein] dehydratase: 121971997, 121977020, 122055655.
28) trans-Hexadec-2-enoyl-[acp] <=> Hexadecanoyl-[acp]. Hexadecanoyl-[acp] + NAD+ <=> trans-Hexadec-2-enoyl-[acp] + NADH + H+ (R04969, EC 1.3.1.9). Catalysed by enoyl-[acyl-carrier protein] reductase I: 121972532, 121990850, 121992087, 121996022, 122022886, 122029147, 122035901, 122037120, 122043180, 122047709, 122054721. Alternatively: Hexadecanoyl-[acp] + NADP+ <=> trans-Hexadec-2-enoyl-[acp] + NADPH + H+ (R04970, EC 1.3.1.10, 1.3.1.-). Catalysed by enoyl-[acyl-carrier protein] reductase I: 121972532, 121990850, 121992087, 121996022, 122022886, 122029147, 122035901, 122037120, 122043180, 122047709, 122054721; mitochondrial enoyl-[acyl-carrier protein] reductase / trans-2-enoyl-CoA reductase: 121976478, 122015615, 122035482.

[beta-Oxidation (module M00087, complete in this genome)]
1) Palmitoyl-CoA <=> trans-Hexadec-2-enoyl-CoA. Palmitoyl-CoA + FAD <=> trans-Hexadec-2-enoyl-CoA + FADH2 (R01279, EC 1.3.3.6, 1.3.8.7). Catalysed by acyl-CoA oxidase: 121971611, 121976040, 121981327, 121985202, 121988901, 121997845, 122001339, 122004281, 122009172, 122014752, 122051998, 122056519; acyl-CoA dehydrogenase: 122025281.
2) trans-Hexadec-2-enoyl-CoA <=> (S)-3-Hydroxyhexadecanoyl-CoA. (S)-3-Hydroxyhexadecanoyl-CoA <=> trans-Hexadec-2-enoyl-CoA + H2O (R04738, EC 4.2.1.17). Catalysed by enoyl-CoA hydratase: 122047411; enoyl-CoA hydratase/3-hydroxyacyl-CoA dehydrogenase: 121967422, 121973865, 121977160, 121977161, 121989400, 121998348, 122025893, 122043213, 122047737.
3) (S)-3-Hydroxyhexadecanoyl-CoA <=> 3-Oxopalmitoyl-CoA. (S)-3-Hydroxyhexadecanoyl-CoA + NAD+ <=> 3-Oxopalmitoyl-CoA + NADH + H+ (R04737, EC 1.1.1.211, 1.1.1.35). Catalysed by enoyl-CoA hydratase/3-hydroxyacyl-CoA dehydrogenase: 121967422, 121973865, 121977160, 121977161, 121989400, 121998348, 122025893, 122043213, 122047737.
4) 3-Oxopalmitoyl-CoA <=> Tetradecanoyl-CoA + Acetyl-CoA. Tetradecanoyl-CoA + Acetyl-CoA <=> CoA + 3-Oxopalmitoyl-CoA (R03991, EC 2.3.1.16). Catalysed by acetyl-CoA acyltransferase 1: 121969969, 121975085, 121990097, 121993897, 122009325, 122015913, 122047595.
5) Tetradecanoyl-CoA <=> trans-Tetradec-2-enoyl-CoA. Tetradecanoyl-CoA + FAD <=> trans-Tetradec-2-enoyl-CoA + FADH2 (R03990, EC 1.3.3.6, 1.3.8.7). Catalysed by acyl-CoA oxidase: 121971611, 121976040, 121981327, 121985202, 121988901, 121997845, 122001339, 122004281, 122009172, 122014752, 122051998, 122056519; acyl-CoA dehydrogenase: 122025281.
6) trans-Tetradec-2-enoyl-CoA <=> (S)-3-Hydroxytetradecanoyl-CoA. (S)-3-Hydroxytetradecanoyl-CoA <=> trans-Tetradec-2-enoyl-CoA + H2O (R04740, EC 4.2.1.17). Catalysed by enoyl-CoA hydratase: 122047411; enoyl-CoA hydratase/3-hydroxyacyl-CoA dehydrogenase: 121967422, 121973865, 121977160, 121977161, 121989400, 121998348, 122025893, 122043213, 122047737.
7) (S)-3-Hydroxytetradecanoyl-CoA <=> 3-Oxotetradecanoyl-CoA. (S)-3-Hydroxytetradecanoyl-CoA + NAD+ <=> 3-Oxotetradecanoyl-CoA + NADH (R04739, EC 1.1.1.211, 1.1.1.35). Catalysed by enoyl-CoA hydratase/3-hydroxyacyl-CoA dehydrogenase: 121967422, 121973865, 121977160, 121977161, 121989400, 121998348, 122025893, 122043213, 122047737.
8) 3-Oxotetradecanoyl-CoA <=> Lauroyl-CoA + Acetyl-CoA. Lauroyl-CoA + Acetyl-CoA <=> CoA + 3-Oxotetradecanoyl-CoA (R03858, EC 2.3.1.16). Catalysed by acetyl-CoA acyltransferase 1: 121969969, 121975085, 121990097, 121993897, 122009325, 122015913, 122047595.
9) Lauroyl-CoA <=> 2-trans-Dodecenoyl-CoA. Lauroyl-CoA + FAD <=> 2-trans-Dodecenoyl-CoA + FADH2 (R03857, EC 1.3.3.6, 1.3.8.7). Catalysed by acyl-CoA oxidase: 121971611, 121976040, 121981327, 121985202, 121988901, 121997845, 122001339, 122004281, 122009172, 122014752, 122051998, 122056519; acyl-CoA dehydrogenase: 122025281.
10) 2-trans-Dodecenoyl-CoA <=> (S)-3-Hydroxydodecanoyl-CoA. (S)-3-Hydroxydodecanoyl-CoA <=> 2-trans-Dodecenoyl-CoA + H2O (R04170, EC 4.2.1.17). Catalysed by enoyl-CoA hydratase: 122047411; enoyl-CoA hydratase/3-hydroxyacyl-CoA dehydrogenase: 121967422, 121973865, 121977160, 121977161, 121989400, 121998348, 122025893, 122043213, 122047737.
11) (S)-3-Hydroxydodecanoyl-CoA <=> 3-Oxododecanoyl-CoA. (S)-3-Hydroxydodecanoyl-CoA + NAD+ <=> 3-Oxododecanoyl-CoA + NADH + H+ (R04741, EC 1.1.1.211, 1.1.1.35). Catalysed by enoyl-CoA hydratase/3-hydroxyacyl-CoA dehydrogenase: 121967422, 121973865, 121977160, 121977161, 121989400, 121998348, 122025893, 122043213, 122047737.
12) 3-Oxododecanoyl-CoA <=> Decanoyl-CoA + Acetyl-CoA. Decanoyl-CoA + Acetyl-CoA <=> CoA + 3-Oxododecanoyl-CoA (R04742, EC 2.3.1.16). Catalysed by acetyl-CoA acyltransferase 1: 121969969, 121975085, 121990097, 121993897, 122009325, 122015913, 122047595.
13) Decanoyl-CoA <=> trans-Dec-2-enoyl-CoA. Decanoyl-CoA + FAD <=> trans-Dec-2-enoyl-CoA + FADH2 (R04754, EC 1.3.3.6, 1.3.8.7). Catalysed by acyl-CoA oxidase: 121971611, 121976040, 121981327, 121985202, 121988901, 121997845, 122001339, 122004281, 122009172, 122014752, 122051998, 122056519; acyl-CoA dehydrogenase: 122025281.
14) trans-Dec-2-enoyl-CoA <=> (S)-Hydroxydecanoyl-CoA. (S)-Hydroxydecanoyl-CoA <=> trans-Dec-2-enoyl-CoA + H2O (R04744, EC 4.2.1.17). Catalysed by enoyl-CoA hydratase: 122047411; enoyl-CoA hydratase/3-hydroxyacyl-CoA dehydrogenase: 121967422, 121973865, 121977160, 121977161, 121989400, 121998348, 122025893, 122043213, 122047737.
15) (S)-Hydroxydecanoyl-CoA <=> 3-Oxodecanoyl-CoA. (S)-Hydroxydecanoyl-CoA + NAD+ <=> 3-Oxodecanoyl-CoA + NADH + H+ (R04743, EC 1.1.1.211, 1.1.1.35). Catalysed by enoyl-CoA hydratase/3-hydroxyacyl-CoA dehydrogenase: 121967422, 121973865, 121977160, 121977161, 121989400, 121998348, 122025893, 122043213, 122047737.
16) 3-Oxodecanoyl-CoA <=> Octanoyl-CoA + Acetyl-CoA. Octanoyl-CoA + Acetyl-CoA <=> CoA + 3-Oxodecanoyl-CoA (R03778, EC 2.3.1.16). Catalysed by acetyl-CoA acyltransferase 1: 121969969, 121975085, 121990097, 121993897, 122009325, 122015913, 122047595.
17) Octanoyl-CoA <=> trans-Oct-2-enoyl-CoA. Octanoyl-CoA + FAD <=> trans-Oct-2-enoyl-CoA + FADH2 (R03777, EC 1.3.3.6, 1.3.8.7). Catalysed by acyl-CoA oxidase: 121971611, 121976040, 121981327, 121985202, 121988901, 121997845, 122001339, 122004281, 122009172, 122014752, 122051998, 122056519; acyl-CoA dehydrogenase: 122025281.
18) trans-Oct-2-enoyl-CoA <=> (S)-3-Hydroxyoctanoyl-CoA. (S)-3-Hydroxyoctanoyl-CoA <=> trans-Oct-2-enoyl-CoA + H2O (R04746, EC 4.2.1.17). Catalysed by enoyl-CoA hydratase: 122047411; enoyl-CoA hydratase/3-hydroxyacyl-CoA dehydrogenase: 121967422, 121973865, 121977160, 121977161, 121989400, 121998348, 122025893, 122043213, 122047737.
19) (S)-3-Hydroxyoctanoyl-CoA <=> 3-Oxooctanoyl-CoA. (S)-3-Hydroxyoctanoyl-CoA + NAD+ <=> 3-Oxooctanoyl-CoA + NADH + H+ (R04745, EC 1.1.1.211, 1.1.1.35). Catalysed by enoyl-CoA hydratase/3-hydroxyacyl-CoA dehydrogenase: 121967422, 121973865, 121977160, 121977161, 121989400, 121998348, 122025893, 122043213, 122047737.
20) 3-Oxooctanoyl-CoA <=> Hexanoyl-CoA + Acetyl-CoA. Hexanoyl-CoA + Acetyl-CoA <=> CoA + 3-Oxooctanoyl-CoA (R04747, EC 2.3.1.16). Catalysed by acetyl-CoA acyltransferase 1: 121969969, 121975085, 121990097, 121993897, 122009325, 122015913, 122047595.
21) Hexanoyl-CoA <=> trans-Hex-2-enoyl-CoA. Hexanoyl-CoA + FAD <=> trans-Hex-2-enoyl-CoA + FADH2 (R04751, EC 1.3.3.6, 1.3.8.7). Catalysed by acyl-CoA oxidase: 121971611, 121976040, 121981327, 121985202, 121988901, 121997845, 122001339, 122004281, 122009172, 122014752, 122051998, 122056519; acyl-CoA dehydrogenase: 122025281.
22) trans-Hex-2-enoyl-CoA <=> (S)-Hydroxyhexanoyl-CoA. (S)-Hydroxyhexanoyl-CoA <=> trans-Hex-2-enoyl-CoA + H2O (R04749, EC 4.2.1.17). Catalysed by enoyl-CoA hydratase: 122047411; enoyl-CoA hydratase/3-hydroxyacyl-CoA dehydrogenase: 121967422, 121973865, 121977160, 121977161, 121989400, 121998348, 122025893, 122043213, 122047737.
23) (S)-Hydroxyhexanoyl-CoA <=> 3-Oxohexanoyl-CoA. (S)-Hydroxyhexanoyl-CoA + NAD+ <=> 3-Oxohexanoyl-CoA + NADH + H+ (R04748, EC 1.1.1.211, 1.1.1.35). Catalysed by enoyl-CoA hydratase/3-hydroxyacyl-CoA dehydrogenase: 121967422, 121973865, 121977160, 121977161, 121989400, 121998348, 122025893, 122043213, 122047737.
24) 3-Oxohexanoyl-CoA <=> Butanoyl-CoA + Acetyl-CoA. Acetyl-CoA + Butanoyl-CoA <=> CoA + 3-Oxohexanoyl-CoA (R01177, EC 2.3.1.16, 2.3.1.9). Catalysed by acetyl-CoA C-acetyltransferase: 122026866, 122029512, 122032178, 122034576; acetyl-CoA acyltransferase 1: 121969969, 121975085, 121990097, 121993897, 122009325, 122015913, 122047595.
25) Butanoyl-CoA <=> Crotonoyl-CoA. Butanoyl-CoA + FAD <=> FADH2 + Crotonoyl-CoA (R01175, EC 1.3.3.6, 1.3.8.7). Catalysed by acyl-CoA oxidase: 121971611, 121976040, 121981327, 121985202, 121988901, 121997845, 122001339, 122004281, 122009172, 122014752, 122051998, 122056519; acyl-CoA dehydrogenase: 122025281.
26) Crotonoyl-CoA <=> (S)-3-Hydroxybutanoyl-CoA. (S)-3-Hydroxybutanoyl-CoA <=> Crotonoyl-CoA + H2O (R03026, EC 4.2.1.17). Catalysed by enoyl-CoA hydratase: 122047411; enoyl-CoA hydratase/3-hydroxyacyl-CoA dehydrogenase: 121967422, 121973865, 121977160, 121977161, 121989400, 121998348, 122025893, 122043213, 122047737.
27) (S)-3-Hydroxybutanoyl-CoA <=> Acetoacetyl-CoA. (S)-3-Hydroxybutanoyl-CoA + NAD+ <=> Acetoacetyl-CoA + NADH + H+ (R01975, EC 1.1.1.35). Catalysed by enoyl-CoA hydratase/3-hydroxyacyl-CoA dehydrogenase: 121967422, 121973865, 121977160, 121977161, 121989400, 121998348, 122025893, 122043213, 122047737.
28) Acetoacetyl-CoA <=> Acetyl-CoA. 2 Acetyl-CoA <=> CoA + Acetoacetyl-CoA (R00238, EC 2.3.1.16, 2.3.1.9). Catalysed by acetyl-CoA C-acetyltransferase: 122026866, 122029512, 122032178, 122034576; acetyl-CoA acyltransferase 1: 121969969, 121975085, 121990097, 121993897, 122009325, 122015913, 122047595.

[Phytosterol biosynthesis, squalene 2,3-epoxide => campesterol/sitosterol (module M00917, complete in this genome)]
1) (S)-2,3-Epoxysqualene <=> Cycloartenol (R03200, EC 5.4.99.8). Catalysed by cycloartenol synthase: 121992580, 121996537, 122018547, 122019585, 122019768, 122020213, 122020599, 122020750, 122021422, 122024003, 122025360.
2) Cycloartenol <=> 24-Methylidenecycloartanol. Cycloartenol + S-Adenosyl-L-methionine <=> 24-Methylidenecycloartanol + S-Adenosyl-L-homocysteine (R07481, EC 2.1.1.41). Catalysed by sterol 24-C-methyltransferase: 122020552, 122020864, 122024007, 122024078, 122024744, 122051188, 122055892.
3) 24-Methylidenecycloartanol <=> 3beta-Hydroxy-4beta,14alpha-dimethyl-9beta,19-cyclo-5alpha-ergost-24(24(1))-en-4alpha-carboxylate. 24-Methylidenecycloartanol + 6 Ferrocytochrome b5 + 3 Oxygen + 6 H+ <=> 3beta-Hydroxy-4beta,14alpha-dimethyl-9beta,19-cyclo-5alpha-ergost-24(24(1))-en-4alpha-carboxylate + 6 Ferricytochrome b5 + 4 H2O (R12377, EC 1.14.18.10). Catalysed by plant 4,4-dimethylsterol C-4alpha-methyl-monooxygenase: 121971199, 121976464, 121980898, 121981501, 121982993, 121984786, 121985379, 122025017.
4) 3beta-Hydroxy-4beta,14alpha-dimethyl-9beta,19-cyclo-5alpha-ergost-24(24(1))-en-4alpha-carboxylate <=> Cycloeucalenone. 3beta-Hydroxy-4beta,14alpha-dimethyl-9beta,19-cyclo-5alpha-ergost-24(24(1))-en-4alpha-carboxylate + NAD+ <=> Cycloeucalenone + NADH + CO2 + H+ (R12371, EC 1.1.1.418). Catalysed by plant 3beta-hydroxysteroid-4alpha-carboxylate 3-dehydrogenase: 122001417, 122005708, 122020006, 122023907.
5) Cycloeucalenone <=> Cycloeucalenol. Reaction R12399. No gene is listed for this step.
6) Cycloeucalenol <=> Obtusifoliol (R03775, EC 5.5.1.9). Catalysed by cycloeucalenol cycloisomerase: 122004862, 122022485, 122036588, 122053448.
7) Obtusifoliol <=> 4alpha-Methyl-5alpha-ergosta-8,14,24(28)-trien-3beta-ol. Obtusifoliol + 3 [Reduced NADPH---hemoprotein reductase] + 3 Oxygen <=> 4alpha-Methyl-5alpha-ergosta-8,14,24(28)-trien-3beta-ol + Formate + 3 [Oxidized NADPH---hemoprotein reductase] + 4 H2O (R05731, EC 1.14.14.154). Catalysed by sterol 14alpha-demethylase: 121967512, 122052742.
8) 4alpha-Methyl-5alpha-ergosta-8,14,24(28)-trien-3beta-ol <=> 4alpha-Methylfecosterol. 4alpha-Methyl-5alpha-ergosta-8,14,24(28)-trien-3beta-ol + NADPH + H+ <=> 4alpha-Methylfecosterol + NADP+ (R07483, EC 1.3.1.70). Catalysed by Delta14-sterol reductase: 121993042, 121997034.
9) 4alpha-Methylfecosterol <=> 24-Methylenelophenol (R07484, EC 5.3.3.5). Catalysed by cholestenol Delta-isomerase: 121973451, 121977650, 122027962, 122030296.
10) 24-Methylenelophenol <=> 24-Ethylidenelophenol. S-Adenosyl-L-methionine + 24-Methylenelophenol <=> S-Adenosyl-L-homocysteine + 24-Ethylidenelophenol (R05776, EC 2.1.1.143). Catalysed by 24-methylenesterol C-methyltransferase: 121992817, 121996786, 122020538, 122020564, 122020758, 122024071, 122024463, 122025179.
11) 24-Ethylidenelophenol <=> 4alpha-Carboxy-stigmasta-7,24(24(1))-dien-3beta-ol. 24-Ethylidenelophenol + 6 Ferrocytochrome b5 + 3 Oxygen + 6 H+ <=> 4alpha-Carboxy-stigmasta-7,24(24(1))-dien-3beta-ol + 6 Ferricytochrome b5 + 4 H2O (R12379, EC 1.14.18.11). Catalysed by plant 4alpha-monomethylsterol monooxygenase: 122013056, 122015262, 122042988, 122047500.
12) 4alpha-Carboxy-stigmasta-7,24(24(1))-dien-3beta-ol <=> Avenastenone. 4alpha-Carboxy-stigmasta-7,24(24(1))-dien-3beta-ol + NAD+ <=> Avenastenone + NADH + CO2 + H+ (R12376, EC 1.1.1.418). Catalysed by plant 3beta-hydroxysteroid-4alpha-carboxylate 3-dehydrogenase: 122001417, 122005708, 122020006, 122023907.
13) Avenastenone <=> Delta7-Avenasterol. Reaction R12401. No gene is listed for this step.
14) Delta7-Avenasterol <=> 5-Dehydroavenasterol. Delta7-Avenasterol + 2 Ferrocytochrome b5 + Oxygen + 2 H+ <=> 5-Dehydroavenasterol + 2 Ferricytochrome b5 + 2 H2O (R07486, EC 1.14.19.20). Catalysed by Delta7-sterol 5-desaturase: 121992968, 121992971, 121996964, 121996967.
15) 5-Dehydroavenasterol <=> Isofucosterol (R07487, EC 1.3.1.21). Catalysed by 7-dehydrocholesterol reductase: 122027064, 122029360, 122031900, 122034394.
16) Isofucosterol <=> beta-Sitosterol. Isofucosterol + NADPH + H+ <=> beta-Sitosterol + NADP+ (R07488, EC 1.3.1.-). Catalysed by Delta24-sterol reductase: 122020729, 122022565, 122041441, 122045942.
17) From the product of step 9: 24-Methylenelophenol <=> 3beta-Hydroxyergosta-7,24(24(1))-dien-4alpha-carboxylate. 24-Methylenelophenol + 6 Ferrocytochrome b5 + 3 Oxygen + 6 H+ <=> 3beta-Hydroxyergosta-7,24(24(1))-dien-4alpha-carboxylate + 6 Ferricytochrome b5 + 4 H2O (R12378, EC 1.14.18.11). Catalysed by plant 4alpha-monomethylsterol monooxygenase: 122013056, 122015262, 122042988, 122047500.
18) 3beta-Hydroxyergosta-7,24(24(1))-dien-4alpha-carboxylate <=> Episterone. 3beta-Hydroxyergosta-7,24(24(1))-dien-4alpha-carboxylate + NAD+ <=> Episterone + NADH + CO2 + H+ (R12375, EC 1.1.1.418). Catalysed by plant 3beta-hydroxysteroid-4alpha-carboxylate 3-dehydrogenase: 122001417, 122005708, 122020006, 122023907.
19) Episterone <=> Episterol. Reaction R12400. No gene is listed for this step.
20) Episterol <=> 5-Dehydroepisterol. Episterol + 2 Ferrocytochrome b5 + Oxygen + 2 H+ <=> 5-Dehydroepisterol + 2 Ferricytochrome b5 + 2 H2O (R07491, EC 1.14.19.20). Catalysed by Delta7-sterol 5-desaturase: 121992968, 121992971, 121996964, 121996967.
21) 5-Dehydroepisterol <=> 24-Methylenecholesterol (R07492, EC 1.3.1.21). Catalysed by 7-dehydrocholesterol reductase: 122027064, 122029360, 122031900, 122034394.
22) 24-Methylenecholesterol <=> Campesterol. 24-Methylenecholesterol + NADPH + H+ <=> Campesterol + NADP+ (R07493, EC 1.3.1.-). Catalysed by Delta24-sterol reductase: 122020729, 122022565, 122041441, 122045942.

[Jasmonic acid biosynthesis (module M00113, complete in this genome)]
1) (9Z,12Z,15Z)-Octadecatrienoic acid <=> 13(S)-HPOT. (9Z,12Z,15Z)-Octadecatrienoic acid + Oxygen <=> 13(S)-HPOT (R07869, EC 1.13.11.12). Catalysed by lipoxygenase: 121971527, 121976126, 121991523, 121991926, 121993195, 121995412, 121995832, 121997162, 122008543, 122014387, 122018473, 122018938, 122019774, 122023414, 122023513, 122023522, 122023548, 122023558, 122024231, 122025788, 122051799, 122054776, 122054783, 122054792, 122056330.
2) 13(S)-HPOT <=> (9Z,15Z)-(13S)-12,13-Epoxyoctadeca-9,11,15-trienoic acid. 13(S)-HPOT <=> (9Z,15Z)-(13S)-12,13-Epoxyoctadeca-9,11,15-trienoic acid + H2O (R07863, EC 4.2.1.92). Catalysed by hydroperoxide dehydratase: 121975446, 122009031, 122009906, 122009907, 122010008, 122015582, 122016390, 122016663, 122017767, 122021862, 122022276, 122034245.
3) (9Z,15Z)-(13S)-12,13-Epoxyoctadeca-9,11,15-trienoic acid <=> (9S,13S,15Z)-12-Oxophyto-10,15-dienoate (R03402, EC 5.3.99.6). Catalysed by allene oxide cyclase: 121969756, 121974885, 122012396, 122016867.
4) (9S,13S,15Z)-12-Oxophyto-10,15-dienoate <=> (9S,13S,15Z)-12-Oxo-10,11-dihydrophyto-15-enoate. (9S,13S,15Z)-12-Oxo-10,11-dihydrophyto-15-enoate + NADP+ <=> (9S,13S,15Z)-12-Oxophyto-10,15-dienoate + NADPH + H+ (R03401, EC 1.3.1.42). Catalysed by 12-oxophytodienoic acid reductase: 121967123, 121967570, 121971524, 121976129, 121992495, 121992496, 121992497, 121992499, 121996439, 121996440, 122052314, 122052808.
5) (9S,13S,15Z)-12-Oxo-10,11-dihydrophyto-15-enoate <=> OPC8-CoA. ATP + (9S,13S,15Z)-12-Oxo-10,11-dihydrophyto-15-enoate + CoA <=> AMP + Diphosphate + OPC8-CoA (R07887, EC 6.2.1.-). Catalysed by OPC-8:0 CoA ligase 1: 121969720, 121974846, 121983380, 121987117.
6) OPC8-CoA <=> trans-2-Enoyl-OPC8-CoA. OPC8-CoA + FAD <=> trans-2-Enoyl-OPC8-CoA + FADH2 (R07888, EC 1.3.3.6). Catalysed by acyl-CoA oxidase: 121971611, 121976040, 121981327, 121985202, 121988901, 121997845, 122001339, 122004281, 122009172, 122014752, 122051998, 122056519.
7) trans-2-Enoyl-OPC8-CoA => 3-Oxo-OPC8-CoA. 3-Hydroxy-OPC8-CoA <=> trans-2-Enoyl-OPC8-CoA + H2O (R07889, EC 4.2.1.17). Catalysed by enoyl-CoA hydratase/3-hydroxyacyl-CoA dehydrogenase: 121967422, 121973865, 121977160, 121977161, 121989400, 121998348, 122025893, 122043213, 122047737. Alternatively: 3-Hydroxy-OPC8-CoA + NAD+ <=> 3-Oxo-OPC8-CoA + NADH + H+ (R07890, EC 1.1.1.211, 1.1.1.35). Catalysed by enoyl-CoA hydratase/3-hydroxyacyl-CoA dehydrogenase: 121967422, 121973865, 121977160, 121977161, 121989400, 121998348, 122025893, 122043213, 122047737.
8) 3-Oxo-OPC8-CoA <=> OPC6-CoA. OPC6-CoA + Acetyl-CoA <=> CoA + 3-Oxo-OPC8-CoA (R07891, EC 2.3.1.16). Catalysed by acetyl-CoA acyltransferase 1: 121969969, 121975085, 121990097, 121993897, 122009325, 122015913, 122047595.
9) OPC6-CoA <=> trans-2-Enoyl-OPC6-CoA. OPC6-CoA + FAD <=> trans-2-Enoyl-OPC6-CoA + FADH2 (R07892, EC 1.3.3.6). Catalysed by acyl-CoA oxidase: 121971611, 121976040, 121981327, 121985202, 121988901, 121997845, 122001339, 122004281, 122009172, 122014752, 122051998, 122056519.
10) trans-2-Enoyl-OPC6-CoA => 3-Oxo-OPC6-CoA. 3-Hydroxy-OPC6-CoA <=> trans-2-Enoyl-OPC6-CoA + H2O (R07893, EC 4.2.1.17). Catalysed by enoyl-CoA hydratase/3-hydroxyacyl-CoA dehydrogenase: 121967422, 121973865, 121977160, 121977161, 121989400, 121998348, 122025893, 122043213, 122047737. Alternatively: 3-Hydroxy-OPC6-CoA + NAD+ <=> 3-Oxo-OPC6-CoA + NADH + H+ (R07894, EC 1.1.1.211, 1.1.1.35). Catalysed by enoyl-CoA hydratase/3-hydroxyacyl-CoA dehydrogenase: 121967422, 121973865, 121977160, 121977161, 121989400, 121998348, 122025893, 122043213, 122047737.
